Glycerolipid metabolism in Olsenella uli DSM 7084
Subsystem of KBase model GCF_000143845.1, a genome-scale metabolic model of Olsenella uli DSM 7084. It holds 3 reactions and 6 genes.
The model file names no subsystems; reactions are grouped by the subsystem or pathway that their identifiers have in BiGG, VMH, KEGG or MetaCyc, so a group may be only a fragment of its pathway.

1. ATP:glycerol 3-phosphotransferase (rxn00615_c0), EC 2.7.1.30
   ATP + Glycerol ⇌ ADP + H+ + Glycerol-3-phosphate  (cytosol)
   Genes: glpK

2. Glycerol:NAD+ oxidoreductase (rxn00763_c0), EC 1.1.1.-, 1.1.1.1, 1.1.1.21
   NAD + Glycerol ⇌ NADH + H+ + D-Glyceraldehyde  (cytosol)
   Genes: OLSU_RS03310 and OLSU_RS01605 and adhE

3. ATP:glycerone phosphotransferase (rxn00744_c0), EC 2.7.1.29
   ATP + Glycerone ⇌ ADP + H+ + Glycerone-phosphate  (cytosol)
   Genes: OLSU_RS01995 or OLSU_RS01990

Genes: glpK, OLSU_RS03310, OLSU_RS01605, adhE, OLSU_RS01995, OLSU_RS01990